KBase model GCF_000190555.1, a genome-scale metabolic model of Deinococcus proteolyticus MRP: subsystems with one or two reactions
The model file names no subsystems; reactions are grouped by the subsystem or pathway that their identifiers have in BiGG, VMH, KEGG or MetaCyc, so a group may be only a fragment of its pathway.

glycerol-3-phosphate to cytochrome bo oxidase electron transfer
1. sn-glycerol 3-phosphate:ubiquinone-8 oxidoreductase, EC 1.1.5.3, 1.1.99.5
   Glycerol-3-phosphate + Ubiquinone-8 → Glycerone-phosphate + Ubiquinol-8  (cytosol)
   Genes: IO79_RS05555
2. anaerobic glycerol-3-phosphate dehydrogenase, EC 1.1.5.3, 1.1.99.5
   Glycerol-3-phosphate + 2-Demethylmenaquinone 8 → Glycerone-phosphate + 2-Demethylmenaquinol 8  (cytosol)
   Genes: IO79_RS05555

(aminomethyl)phosphonate degradation
1. diphosphate phosphohydrolase, EC 3.6.1.1
   H2O + PPi → 2 Phosphate + H+  (cytosol)
   Genes: IO79_RS00490

Cysteine Metabolism
1. O3-acetyl-L-serine:thiosulfate 2-amino-2-carboxyethyltransferase (reducing, L-cysteine-forming), EC 2.5.1.47, 2.5.1.49
   H2S2O3 + O-Acetyl-L-serine + trdrd → Acetate + H+ + Sulfite + L-Cysteine + trdox  (cytosol)
   Genes: IO79_RS11275

Taurine and hypotaurine metabolism
1. ATP:acetate phosphotransferase, EC 2.7.2.1, 2.7.2.15
   ATP + Acetate ⇌ ADP + Acetylphosphate  (cytosol)
   Genes: IO79_RS01270

Polycyclic aromatic hydrocarbon degradation
1. 1-hydroxy-2-naphthoate,NADH:oxygen oxidoreductase (2-hydroxylating, decarboxylating), EC 1.14.13.1, 1.14.13.135
   NADH + O2 + 2 H+ + 1-Hydroxy-2-naphthoate → H2O + NAD + CO2 + 1,2-Naphthalenediol  (cytosol)
   Genes: IO79_RS10795

Inositol phosphate metabolism
1. 1D-myo-Inositol 1-phosphate phosphohydrolase, EC 3.1.3.25
   H2O + Inositol 1-phosphate → Phosphate + L-Inositol  (cytosol)
   Genes: IO79_RS04925
2. 1D-myo-Inositol 4-phosphate phosphohydrolase, EC 3.1.3.25
   H2O + Inositol 4-phosphate → Phosphate + L-Inositol  (cytosol)
   Genes: IO79_RS04925

Purine and Pyrimidine Biosynthesis
1. dihydroorotic acid (menaquinone-8), EC 1.3.3.1
   S-Dihydroorotate + Menaquinone 8 → Orotate + Menaquinol 8  (cytosol)
   Genes: IO79_RS06310

Fructose and mannose metabolism
1. ATP:D-fructose-1-phosphate 6-phosphotransferase, EC 2.7.1.56
   ATP + D-fructose-1-phosphate ⇌ ADP + H+ + D-fructose-1,6-bisphosphate  (cytosol)
   Genes: IO79_RS11170
2. D-Fructose 1-phosphate D-glyceraldehyde-3-phosphate-lyase, EC 4.1.2.13
   D-fructose-1-phosphate ⇌ Glycerone-phosphate + D-Glyceraldehyde  (cytosol)
   Genes: IO79_RS10175

poly(ribitol phosphate) wall teichoic acid biosynthesis I (B. subtilis)
1. UDP-N-acetyl-D-mannosamine:N-acetyl-beta-D-glucosaminyldiphosphoundecaprenol beta-1,4-N-acetylmannosaminyltransferase, EC 2.4.1.187
   UDP-N-acetyl-D-mannosamine + Undecaprenyl diphospho N-acetyl-glucosamine ⇌ UDP + N-Acetyl-beta-D-mannosaminyl-1,4-N-acetyl-D- glucosaminyldiphosphoundecaprenol  (cytosol)
   Genes: IO79_RS01295

glycerol degradation I
1. glycerol transport in/out via diffusion reversible
   Glycerol [cytosol] ⇌ Glycerol [extracellular space]
   Genes: IO79_RS05545

Teichoic acid biosynthesis
1. trans-hexaprenyltranstransferase, EC 2.5.1.-, 2.5.1.30
   Isopentenyldiphosphate + all-trans-Hexaprenyl diphosphate → PPi + H+ + all-trans-Heptaprenyl diphosphate  (cytosol)
   Genes: IO79_RS00395

superpathway of phospholipid biosynthesis I (bacteria)
1. acyl-CoA:sn-glycerol-3-phosphate 1-O-acyltransferase, EC 2.3.1.15
   Glycerol-3-phosphate + strcoa → CoA + 1-octadecanoyl-sn-glycerol 3-phosphate  (cytosol)
   Genes: IO79_RS02160 and IO79_RS05190

Carbon fixation in photosynthetic organisms
1. Sedoheptulose 1,7-bisphosphate D-glyceraldehyde-3-phosphate-lyase, EC 4.1.2.-, 4.1.2.13
   Sedoheptulose 1,7-bisphosphate ⇌ Glycerone-phosphate + D-Erythrose4-phosphate  (cytosol)
   Genes: IO79_RS10175
2. D-Fructose 6-phosphate:D-glyceraldehyde-3-phosphate glycolaldehyde transferase, EC 2.2.1.1
   D-fructose-6-phosphate + Glyceraldehyde3-phosphate ⇌ D-Xylulose5-phosphate + D-Erythrose4-phosphate  (cytosol)
   Genes: IO79_RS02605

Lipoic acid metabolism
1. ATP:lipoate adenylyltransferase, EC 2.7.7.63
   ATP + Lipoate ⇌ PPi + Lipoyl-AMP  (cytosol)
   Genes: IO79_RS07290

superoxide radicals degradation
1. Superoxide:superoxide oxidoreductase, EC 1.15.1.1
   2 H+ + 2 O2- → O2 + H2O2  (cytosol)
   Genes: IO79_RS04975 or (IO79_RS01680 and IO79_RS01675)

superpathway of chorismate metabolism
1. GTP 7,8-8,9-dihydrolase, EC 3.5.4.16
   H2O + GTP → Formate + H+ + 7,8-Dihydroneopterin 3'-triphosphate  (cytosol)
   Genes: IO79_RS00355
2. 1,4-dihydroxy-2-naphthoate octaprenyltransferase, EC 2.5.1.74
   1-4-Dihydroxy-2-naphthoate + Farnesylfarnesylgeraniol → CO2 + PPi + 2-Demethylmenaquinol 8  (cytosol)

Lysine degradation
1. 6-Amino-2-oxohexanoate cyclation
   2-Oxo-6-aminocaproate → H2O + H+ + delta1-Piperideine-2-carboxylate  (cytosol)
2. Butanoyl-CoA:(acceptor) 2,3-oxidoreductase, EC 1.3.1.44, 1.3.8.1
   NADH + H+ + Crotonyl-CoA → NAD + Butyryl-CoA  (cytosol)
   Genes: IO79_RS05580 or (IO79_RS06140 and IO79_RS13660 and IO79_RS07255)

Citric Acid Cycle
1. fumarate reductase, EC 1.3.99.1
   Fumarate + Menaquinol 8 ⇌ Succinate + Menaquinone 8  (cytosol)
   Genes: IO79_RS05015 or (IO79_RS05025 and IO79_RS05020) or (IO79_RS05015 and IO79_RS05010)
2. fumarate reductase, EC 1.3.99.1
   Fumarate + 2-Demethylmenaquinol 8 ⇌ Succinate + 2-Demethylmenaquinone 8  (cytosol)
   Genes: IO79_RS05015 or (IO79_RS05025 and IO79_RS05020) or (IO79_RS05015 and IO79_RS05010)

Dioxin degradation
1. salicylate,NADH:oxygen oxidoreductase (1-hydroxylating, decarboxylating), EC 1.14.13.1
   NADH + O2 + 2 H+ + SALC → H2O + NAD + CO2 + Catechol  (cytosol)
   Genes: IO79_RS10795

rubber biosynthesis
1. Farnesyl diphosphate:Isopentenyl diphosphate farnesyl cistransferase, EC 2.5.1.-
   Isopentenyldiphosphate + Farnesyldiphosphate → PPi + H+ + trans,trans,cis-Geranylgeranyl diphosphate  (cytosol)
   Genes: IO79_RS09505

Lipids
1. acyl-CoA dehydrogenase (hexadecanoyl-CoA)
   NADH + H+ + (2E)-Hexadecenoyl-CoA → NAD + Palmitoyl-CoA  (cytosol)
   Genes: IO79_RS05580

Glutathione metabolism
1. L-cysteinylglycine dipeptidase, EC 3.4.11.1, 3.4.11.2, 3.4.11.23
   H2O + Cys-Gly ⇌ Glycine + L-Cysteine  (cytosol)
   Genes: IO79_RS03230 or (IO79_RS00160 and IO79_RS04875)
2. glutathione gamma-glutamylaminopeptidase, EC 2.3.2.2, 3.4.19.13
   L-Glutamate + Cys-Gly → H2O + GSH  (cytosol)

Phenylalanine metabolism
1. (S)-3-hydroxyacyl-CoA:NAD+ oxidoreductase, EC 1.1.1.157, 1.1.1.35
   NAD + 4 H+ + (3S)-3-Hydroxyadipyl-CoA ⇌ NADH + 3-Oxoadipyl-CoA  (cytosol)
   Genes: IO79_RS02315
2. L-Phenylalanine:2-oxoglutarate aminotransferase, EC 2.6.1.1, 2.6.1.5, 2.6.1.57
   2-Oxoglutarate + L-Phenylalanine ⇌ L-Glutamate + Phenylpyruvate  (cytosol)
   Genes: IO79_RS08550

heterolactic fermentation
1. rxn11040, EC 1.1.1.343, 1.1.1.44
   NAD + 6-Phospho-D-gluconate ⇌ NADH + CO2 + D-Ribulose5-phosphate  (cytosol)
   Genes: IO79_RS07765

Carbohydrates and related molecules
1. 6-phospho-beta-glucosidase
   H2O + Salicin-6P → D-glucose-6-phosphate + Saligenin  (cytosol)
   Genes: IO79_RS05685

D-Alanine metabolism
1. alanine racemase, EC 5.1.1.1
   L-Alanine ⇌ D-Alanine  (cytosol)
   Genes: IO79_RS03690
2. D-AlanineD-Alanine ligase (ADP-forming), EC 6.3.2.4
   ATP + 2 D-Alanine → ADP + Phosphate + H+ + Ala-Ala  (cytosol)

Transport, extracellular
1. L-lactate reversible transport via proton symport
   H+ [extracellular space] + L-Lactate [extracellular space] ⇌ H+ [cytosol] + L-Lactate [cytosol]
   Genes: IO79_RS11290 and IO79_RS08755
2. calcium transport in/out via proton antiporter, EC 2.A.19.-.-
   Ca2+ [extracellular space] + H+ [cytosol] → Ca2+ [cytosol] + H+ [extracellular space]

aerobic respiration I (cytochrome c)
1. dihydronicotinamide adenine dinucleotide-coenzyme Q reductase, EC 1.6.5.2, 1.6.5.3, 1.6.5.9
   NADH + H+ + Ubiquinone-8 → NAD + Ubiquinol-8  (cytosol)
   Genes: IO79_RS03710 and IO79_RS10635
2. fumarate reductase complex (i.e. FRD, involved in anaerobic respiration, repressed in aerobic respiration), EC 1.3.5.1, 1.3.99.1
   Succinate + Ubiquinone-8 ⇌ Fumarate + Ubiquinol-8  (cytosol)
   Genes: IO79_RS05015 or (IO79_RS05025 and IO79_RS05020) or (IO79_RS05015 and IO79_RS05010)

Ascorbate and aldarate metabolism
1. 5-Dehydro-4-deoxy-D-glucarate tartronate-semialdehyde-lyase, EC 4.1.2.20
   5-Dehydro-4-deoxy-D-glucarate ⇌ Pyruvate + Tartronate semialdehyde  (cytosol)
   Genes: IO79_RS10775
2. rxn02346, EC 4.1.2.20
   Pyruvate + Tartronate semialdehyde ⇌ 2-Dehydro-3-deoxy-D-glucarate  (cytosol)
   Genes: IO79_RS10775

acetoin degradation
1. acetyl-CoA:acetoin O-acetyltransferase, EC 2.3.1.190
   NAD + CoA + ACTN ⇌ NADH + Acetyl-CoA + H+ + Acetaldehyde  (cytosol)
   Genes: IO79_RS09275 and IO79_RS09280

ophiobolin F biosynthesis
1. geranylgeranyl-diphosphate:isopentenyl-diphosphate transtransferase, EC 2.5.1.81
   Isopentenyldiphosphate + Geranylgeranyl diphosphate → PPi + H+ + pendp  (cytosol)
   Genes: IO79_RS00395

enterobacterial common antigen biosynthesis
1. UDP-N-acetyl-D-glucosamine:undecaprenyl-phosphate N-acetyl-D-glucosamine phosphotransferase, EC 2.7.8.33
   UDP-N-acetylglucosamine + Undecaprenylphosphate ⇌ UMP + Undecaprenyl diphospho N-acetyl-glucosamine  (cytosol)
   Genes: IO79_RS04565

Quinone Biosynthesis
1. PPTT, EC 2.5.1.-, 2.5.1.33
   Isopentenyldiphosphate + pendp → PPi + H+ + all-trans-Hexaprenyl diphosphate  (cytosol)
   Genes: IO79_RS00395

Glycerolipid metabolism
1. ATP:glycerol 3-phosphotransferase, EC 2.7.1.30
   ATP + Glycerol ⇌ ADP + H+ + Glycerol-3-phosphate  (cytosol)
   Genes: IO79_RS05550

pyruvate fermentation to hexanol (engineered)
1. trans-2-hexenoyl-CoA  reductase (NAD+), EC 1.3.1.44
   NADH + H+ + (2E)-Hexenoyl-CoA → NAD + Hexanoyl-CoA  (cytosol)
   Genes: IO79_RS05580

Valine, leucine, and isoleucine metabolism
1. 3-Hydroxy-2-methylpropanoate:NAD+ oxidoreductase, EC 1.1.1.31
   NAD + 3-Hydroxyisobutyrate ⇌ NADH + H+ + 3-Oxo-2-methylpropanoate  (cytosol)
   Genes: IO79_RS04900 or IO79_RS02315
2. 3-isopropylmalate dehydrogenase
   NAD + 2-Isopropylmalate → NADH + CO2 + 4MOP  (cytosol)

Carbon fixation pathways in prokaryotes
1. Succinate:(acceptor) oxidoreductase, EC 1.3.99.1
   Fumarate + FADH2 → FAD + Succinate + H+  (cytosol)
   Genes: IO79_RS05025 or IO79_RS05020 or (IO79_RS05015 and IO79_RS05010)

superpathway of cytosolic glycolysis (plants), pyruvate dehydrogenase and TCA cycle
1. 2-Oxoglutarate dehydrogenase complex, EC 1.2.1.M9, 1.2.4.2, 1.8.1.4
   NAD + CoA + 2-Oxoglutarate ⇌ NADH + CO2 + Succinyl-CoA  (cytosol)
   Genes: IO79_RS08805 or IO79_RS11415 or IO79_RS08800

Channel-type facilitator
1. potassium transport out via proton antiport, EC 2.A.37.-.-
   H+ [extracellular space] + K+ [cytosol] ⇌ H+ [cytosol] + K+ [extracellular space]
   Genes: (IO79_RS01970 and IO79_RS01245) or IO79_RS01230

Nucleotide Metabolism
1. adenylate kinase (Inorganic triphosphate)
   AMP + Triphosphate ⇌ ADP + PPi  (cytosol)
   Genes: IO79_RS02110

Aminobenzoate degradation
1. 4-Nitrophenyl phosphate phosphohydrolase, EC 3.1.3.1, 3.1.3.2, 3.1.3.41
   H2O + 4-Nitrophenyl phosphate → Phosphate + PNP  (cytosol)
   Genes: IO79_RS11100 and IO79_RS02880

superpathway of histidine, purine, and pyrimidine biosynthesis
1. (S)-dihydroorotate:quinone oxidoreductase, EC 1.3.3.1, 1.3.5.2
   S-Dihydroorotate + Ubiquinone-8 → Orotate + Ubiquinol-8  (cytosol)
   Genes: IO79_RS06310

Transport, Outer Membrane Porin
1. Potassium uptake, EC 1.A.1.-.-
   K+ [extracellular space] ⇌ K+ [cytosol]
   Genes: IO79_RS12765

Respiration
1. Ferredoxin:NADP+ oxidoreductase, EC 1.18.1.2
   NADP + H+ + Reducedferredoxin ⇌ NADPH + Oxidizedferredoxin  (cytosol)
   Genes: IO79_RS04315

sedoheptulose bisphosphate bypass
1. ATP:Sedoheptulose 7-phosphate 1-phosphotransferase, EC 2.7.1.11
   ATP + Sedoheptulose7-phosphate ⇌ ADP + H+ + Sedoheptulose 1,7-bisphosphate  (cytosol)
   Genes: IO79_RS05810

pentose phosphate pathway (oxidative branch) I
1. D-glucose-6-phosphate:NADP+ 1-oxidoreductase, EC 1.1.1.363, 1.1.1.49
   NADP + D-glucose-6-phosphate ⇌ NADPH + H+ + 6-phospho-D-glucono-1-5-lactone  (cytosol)
   Genes: IO79_RS07760

Lipid A-core biosynthesis (E. coli K-12)
1. heptosyltransferase I (LPS core synthesis), EC 2.4.-.-
   3 H+ + kdo2-lipid a + ADP-L-glycero-D-manno-heptose → ADP + heptosyl-kdo2-lipidA  (cytosol)
2. heptosyltransferase II (LPS core synthesis), EC 2.-.-.-
   ADP-L-glycero-D-manno-heptose + heptosyl-kdo2-lipidA → ADP + heptosyl-heptosyl-kdo2-lipidA  (cytosol)

Threonine and Lysine Metabolism
1. diaminopimelate dehydrogenase
   NADPH + NH3 + 2 H+ + tetrahydrodipicolinate → NADP + meso-2,6-Diaminopimelate  (cytosol)

L-lysine biosynthesis I
1. L-Aspartate-4-semialdehyde hydro-lyase (adding pyruvate and cyclizing), EC 4.2.1.52
   Pyruvate + L-Aspartate4-semialdehyde → 2 H2O + H+ + Dihydrodipicolinate  (cytosol)

Fatty acid synthesis
1. Fatty acid biosynthesis (n-C18:0)
   16 NADPH + 15 H+ + Acetoacetyl-ACP + 7 Malonyl-acyl-carrierprotein- → 8 H2O + 16 NADP + 7 CO2 + 7 ACP + Octadecanoyl-ACP  (cytosol)

superpathway of (Kdo)2-lipid A biosynthesis
1. D-arabinose-5-phosphate aldose-ketose-isomerase, EC 5.3.1.13
   D-Ribulose5-phosphate → D-Arabinose5-phosphate  (cytosol)

Toluene degradation
1. 4-Hydroxybenzaldehyde:NADP+ oxidoreductase, EC 1.2.1.7
   H2O + NADP + p-Hydroxybenzaldehyde → NADPH + 2 H+ + 4-Hydroxybenzoate  (cytosol)